One subsystem of Generated from BioCyc Pathway/Genome Database (SystemsBioinformatics/pub-data), a genome-scale metabolic model of an organism or community that the file does not name: 9 reactions and 13 genes.

1. RXN-10654, EC 2.3.1.41, 2.3.1.179
   a (5Z)-dodec-5-enoyl-[acp] + a malonyl-[acp] + H+ => a (7Z)-3-oxotetradec-7-enoyl-[acp] + CO2 + a soluble [acyl-carrier protein]  (CCO-CYTOSOL)
   Genes: (BP2439) or (BP2443)
   Note: BIOCYC: RXN-10654

2. RXN-10655, EC 1.1.1.100
   a (7Z)-3-oxotetradec-7-enoyl-[acp] + NADPH + H+ => a (3R,7Z)-3-hydroxytetradec-7-enoyl-[acp] + NADP+  (CCO-CYTOSOL)
   Genes: (BP2094) or (BP0466) or (BP1128) or (BP1150) or (BP1672) or (BP1785) or (BP2441) or (BP2554)
   Note: BIOCYC: RXN-10655

3. RXN-10656, EC 4.2.1.59
   a (3R,7Z)-3-hydroxytetradec-7-enoyl-[acp] => a (2E,7Z)-tetradeca-2,7-dienoyl-[acp] + H2O  (CCO-CYTOSOL)
   Note: BIOCYC: RXN-10656

4. RXN-10657, EC 1.3.1.9
   a (2E,7Z)-tetradeca-2,7-dienoyl-[acp] + NADH + H+ => a (7Z)-tetradec-7-enoyl-[acp] + NAD+  (CCO-CYTOSOL)
   Note: BIOCYC: RXN-10657

5. RXN-10658, EC 2.3.1.41, 2.3.1.179
   a malonyl-[acp] + a (7Z)-tetradec-7-enoyl-[acp] + H+ => a (9Z)-3-oxohexadec-9-enoyl-[acp] + CO2 + a soluble [acyl-carrier protein]  (CCO-CYTOSOL)
   Genes: (BP2439) or (BP2443)
   Note: BIOCYC: RXN-10658

6. RXN-10659, EC 1.1.1.100
   a (9Z)-3-oxohexadec-9-enoyl-[acp] + NADPH + H+ => a (3R,9Z)-3-hydroxyhexadec-9-enoyl-[acp] + NADP+  (CCO-CYTOSOL)
   Genes: (BP3246) or (BP2554) or (BP2441) or (BP1785) or (BP1672) or (BP1150) or (BP1128) or (BP0624) or (BP0466) or (BP0859) or (BP2094)
   Note: BIOCYC: RXN-10659

7. RXN-10660, EC 4.2.1.59
   a (3R,9Z)-3-hydroxyhexadec-9-enoyl-[acp] => a (2E,9Z)-hexadeca-2,9-dienoyl-[acp] + H2O  (CCO-CYTOSOL)
   Note: BIOCYC: RXN-10660

8. RXN-10661, EC 1.3.1.9
   a (2E,9Z)-hexadeca-2,9-dienoyl-[acp] + NADH + H+ => a palmitoleoyl-[acp] + NAD+  (CCO-CYTOSOL)
   Note: BIOCYC: RXN-10661

9. RXN-9550, EC 3.1.2.14
   a palmitoleoyl-[acp] + H2O => palmitoleate + H+ + a soluble [acyl-carrier protein]  (CCO-CYTOSOL)
   Note: BIOCYC: RXN-9550

Subsystem: palmitoleate biosynthesis I (from (5Z)-dodec-5-enoate)